Cardiolipin Biosynthesis CL(20:2(11Z,14Z)/18:4(6Z,9Z,12Z,15Z)/14:0/22:5(4Z,7Z,10Z,13Z,16Z)) (SMP0243896)

Organism: Homo sapiens
Category: Metabolite Pathway / Metabolic

Description:
Cardiolipin (CL) is an important component of the inner mitochondrial membrane where it constitutes about 20% of the total lipid composition. It is essential for the optimal function of numerous enzymes that are involved in mitochondrial energy metabolism (Wikipedia). Cardiolipin biosynthesis occurs mainly in the mitochondria, but there also exists an alternative synthesis route for CDP-diacylglycerol that takes place in the endoplasmic reticulum. This second route may supplement this pathway. All membrane-localized enzymes are coloured dark green in the image. First, dihydroxyacetone phosphate (or glycerone phosphate) from glycolysis is used by the cytosolic enzyme glycerol-3-phosphate dehydrogenase [NAD(+)] to synthesize sn-glycerol 3-phosphate. Second, the mitochondrial outer membrane enzyme glycerol-3-phosphate acyltransferase esterifies an acyl-group to the sn-1 position of sn-glycerol 3-phosphate to form 1-acyl-sn-glycerol 3-phosphate (lysophosphatidic acid or LPA). Third, the enzyme 1-acyl-sn-glycerol-3-phosphate acyltransferase converts LPA into phosphatidic acid (PA or 1,2-diacyl-sn-glycerol 3-phosphate) by esterifying an acyl-group to the sn-2 position of the glycerol backbone. PA is then transferred to the inner mitochondrial membrane to continue cardiolipin synthesis. Fourth, magnesium-dependent phosphatidate cytidylyltransferase catalyzes the conversion of PA into CDP-diacylglycerol. Fifth, CDP-diacylglycerol--glycerol-3-phosphate 3-phosphatidyltransferase synthesizes phosphatidylglycerophosphate (PGP). Sixth, phosphatidylglycerophosphatase and protein-tyrosine phosphatase dephosphorylates PGP to form phosphatidylglycerol (PG). Last, cardiolipin synthase catalyzes the synthesis of cardiolipin by transferring a phosphatidyl group from a second CDP-diacylglycerol to PG. It requires a divalent metal cation cofactor.

Proteins:
Glycerol-3-phosphate dehydrogenase [NAD(+)], cytoplasmic (GPD1, P21695); 1-Acyl-sn-glycerol-3-phosphate acyltransferase epsilon (AGPAT5, Q9NUQ2); Phosphatidate cytidylyltransferase 2 (CDS2, O95674); CDP-diacylglycerol--glycerol-3-phosphate 3-phosphatidyltransferase, mitochondrial (PGS1, Q32NB8); Phosphatidylglycerophosphatase and protein-tyrosine phosphatase 1 (PTPMT1, Q8WUK0); Cardiolipin synthase (CRLS1, Q9UJA2); Glycerol-3-phosphate acyltransferase

Genes in the diagram:
GPAM

Metabolites:
Coenzyme A; Cytidine monophosphate; Cytidine triphosphate; Dihydroxyacetone phosphate; Eicosadienoyl-CoA; Glycerol 3-phosphate; Hydrogen Ion; LysoPA(20:2(11Z,14Z)/0:0); NAD; NADH; PA(20:2(11Z,14Z)/18:4(6Z,9Z,12Z,15Z)); PG(16:0/16:0); Phosphate; Pyrophosphate; Stearidonoyl-CoA; Water

Reactions among these elements:
1. Dihydroxyacetone phosphate + NADH => Glycerol 3-phosphate + NAD; catalyst: Glycerol-3-phosphate dehydrogenase [NAD(+)], cytoplasmic (GPD1)
2. Eicosadienoyl-CoA + Glycerol 3-phosphate => Coenzyme A + LysoPA(20:2(11Z,14Z)/0:0); catalyst: Glycerol-3-phosphate acyltransferase (GPAM)

References:
PMID 16678169, PMID 21173190, PMID 22409430, PMID 16460752, PMID 24549054, PMID 7772607, PMID 14702039, PMID 17974005